One subsystem of Marvinbryantia_formatexigens_I_52_DSM_14469 (opencobra/cobratoolbox), a genome-scale metabolic model of Marvinbryantia formatexigens: 126 reactions and 16 genes.

reaction | equation | compartment | EC | gene rule | PMID
14-methyl-hexa-decanoyl-ACP[acyl-carrier-protein] transferase | CoA + 14-methyl-hexa-decanoyl-ACP <-> acyl carrier protein + fa12coa,Anteiso-C17:0 CoA Anteisoheptadecanoyl-CoA | cytosol | - | 478749.5.peg.22 | -
2-methylbutanoyl-CoA[acyl-carrier-protein] transferase | 2-methylbutanoyl-CoA(4-) + acyl carrier protein <-> CoA + 2-methylbutanoyl-ACP,2-methylbutyryl-ACP | cytosol | - | 478749.5.peg.22 | -
12-methyl-tetra-decanoyl-ACP[acyl-carrier-protein] transferase | CoA + 12-methyl-tetra-decanoyl-ACP <-> acyl carrier protein + fa4coa,Anteiso-C15:0 CoA Anteisopentadecanoyl-CoA | cytosol | - | 478749.5.peg.22 | -
2-methylpropionyl-CoA[acyl-carrier-protein] transferase | acyl carrier protein + isobutyryl-CoA(4-) <-> CoA + 2-methylpropionyl-ACP,isobutyryl-ACP | cytosol | - | 478749.5.peg.22 | -
14-methyl-pentadecanoyl-ACP[acyl-carrier-protein] transferase | CoA + 14-methyl-pentadecanoyl-ACP <-> acyl carrier protein + fa6coa,Iso-C16:0 CoA Isohexadecanoyl-CoA | cytosol | - | 478749.5.peg.22 | -
15-methyl-hexa-decanoyl-ACP[acyl-carrier-protein] transferase | CoA + 15-methyl-hexa-decanoyl-ACP <-> acyl carrier protein + fa11coa, Iso-C17:0 CoA Isoheptadecanoyl-CoA | cytosol | - | 478749.5.peg.22 | -
13-methyl-tetra-decanoyl-ACP[acyl-carrier-protein] transferase | CoA + 13-methyl-tetra-decanoyl-ACP <-> acyl carrier protein + fa3coa,Iso-C15:0 CoA Isopentadecanoyl-CoA | cytosol | - | 478749.5.peg.22 | -
12-methyl-tridecanoyl-ACP[acyl-carrier-protein] transferase | CoA + 12-methyl-tridecanoyl-ACP <-> acyl carrier protein + fa1coa,Iso-C14:0 CoA Isotetradecanoyl-CoA | cytosol | - | 478749.5.peg.22 | -
3-methylbutanoyl-CoA[acyl-carrier-protein] transferase | acyl carrier protein + Isovaleryl-CoA <-> CoA + 3-methylbutanoyl-ACP,isovaleryl-ACP | cytosol | - | 478749.5.peg.22 | -
hexadecanoyl-ACP[acyl-carrier-protein] transferase | CoA + Palmitoyl-ACP (n-C16:0ACP) <-> acyl carrier protein + Palmitoyl-CoA (n-C16:0CoA) | cytosol | - | 478749.5.peg.22 | -
stearyl-ACP[acyl-carrier-protein] transferase | CoA + Octadecanoyl-ACP (n-C18:0ACP) <-> acyl carrier protein + Stearoyl-CoA (n-C18:0CoA) | cytosol | - | 478749.5.peg.22 | -
tetradecanoyl-ACP[acyl-carrier-protein] transferase | CoA + Myristoyl-ACP (n-C14:0ACP) <-> acyl carrier protein + Tetradecanoyl-CoA (n-C14:0CoA) | cytosol | - | 478749.5.peg.22 | -
myristoyl-1-acylglycerol-3-phosphate O-acyltransferase | 1-tetradecanoyl-sn-glycerol 3-phosphate + Tetradecanoyl-CoA (n-C14:0CoA) -> CoA + 1,2-ditetradecanoyl-sn-glycerol 3-phosphate | cytosol | - | 478749.5.peg.3397 or 478749.5.peg.3675 | -
CDP-diacylglycerol synthetase (n-C14:0) | H+ + 1,2-ditetradecanoyl-sn-glycerol 3-phosphate + CTP -> Diphosphate + CDP-1,2-ditetradecanoylglycerol | cytosol | 2.7.7.41 | 478749.5.peg.3730 | -
Phosphatidylglycerol synthase (n-C14:0) | CDP-1,2-ditetradecanoylglycerol + Glycerol 3-phosphate -> H+ + CMP + Phosphatidylglycerophosphate (ditetradecanoyl, n-C14:0) | cytosol | - | 478749.5.peg.1294 | -
stearoyl-1-acylglycerol-3-phosphate O-acyltransferase | Stearoyl-CoA (n-C18:0CoA) + 1-octadecanoyl-sn-glycerol 3-phosphate -> CoA + 1,2-dioctadecanoyl-sn-glycerol 3-phosphate | cytosol | - | 478749.5.peg.3397 or 478749.5.peg.3675 | -
CDP-diacylglycerol synthetase (n-C18:0) | H+ + 1,2-dioctadecanoyl-sn-glycerol 3-phosphate + CTP -> Diphosphate + CDP-1,2-dioctadecanoylglycerol | cytosol | 2.7.7.41 | 478749.5.peg.3730 | -
Phosphatidylglycerol synthase (n-C18:0) | CDP-1,2-dioctadecanoylglycerol + Glycerol 3-phosphate -> H+ + CMP + Phosphatidylglycerophosphate (dioctadecanoyl, n-C18:0) | cytosol | 2.7.8.5 | 478749.5.peg.1294 | -
palmitoyl-1-acylglycerol-3-phosphate O-acyltransferase | Palmitoyl-CoA (n-C16:0CoA) + 1-hexadecanoyl-sn-glycerol 3-phosphate -> CoA + 1,2-dihexadecanoyl-sn-glycerol 3-phosphate | cytosol | - | 478749.5.peg.3397 or 478749.5.peg.3675 | -
CDP-diacylglycerol synthetase (n-C16:0) | H+ + 1,2-dihexadecanoyl-sn-glycerol 3-phosphate + CTP -> Diphosphate + CDP-1,2-dihexadecanoylglycerol | cytosol | 2.7.7.41 | 478749.5.peg.3730 | -
Phosphatidylglycerol synthase (n-C16:0) | CDP-1,2-dihexadecanoylglycerol + Glycerol 3-phosphate -> H+ + CMP + Phosphatidylglycerophosphate (dihexadecanoyl, n-C16:0) | cytosol | 2.7.8.5 | 478749.5.peg.1294 | -
isotetradecanoyl-1-acylglycerol-3-phosphate O-acyltransferase | fa1coa,Iso-C14:0 CoA Isotetradecanoyl-CoA + 1-isotetradecanoyl-sn-glycerol 3-phosphate (12-methyl-tridecanoyl, iso-C14) -> H+ + CoA + 1,2-diisotetradecanoyl-sn-glycerol 3-phosphate (12-methyl-tridecanoyl, iso-C14) | cytosol | - | 478749.5.peg.3397 or 478749.5.peg.3675 | -
isotetradecanoyl-phosphatidate cytidylyltransferase | H+ + 1,2-diisotetradecanoyl-sn-glycerol 3-phosphate (12-methyl-tridecanoyl, iso-C14) + CTP -> Diphosphate + CDP-1,2-diisotetradecanoylglycerol (12-methyl-tridecanoyl, iso-C14) | cytosol | - | 478749.5.peg.3730 | -
isotetradecanoyl-CDPdiacylglycerolsn-glycerol-3-phosphate 3-phosphatidyltransferase | CDP-1,2-diisotetradecanoylglycerol (12-methyl-tridecanoyl, iso-C14) + Glycerol 3-phosphate -> H+ + CMP + Phosphatidylglycerophosphate (12-methyltridecanoyl, iso-C14) | cytosol | - | 478749.5.peg.1294 | -
isotetradecanoyl-glycerol-3-phosphate O-acyltransferase | H+ + fa1coa,Iso-C14:0 CoA Isotetradecanoyl-CoA + Glycerol 3-phosphate -> CoA + 1-isotetradecanoyl-sn-glycerol 3-phosphate (12-methyl-tridecanoyl, iso-C14) | cytosol | - | 478749.5.peg.1210 and 478749.5.peg.1233 | -
isopentadecanoyl-1-acylglycerol-3-phosphate O-acyltransferase | fa3coa,Iso-C15:0 CoA Isopentadecanoyl-CoA + 1-isopentadecanoyl-sn-glycerol 3-phosphate (13-methyl-tetradecanoyl, iso-C15) -> H+ + CoA + 1,2-diisopentadecanoyl-sn-glycerol 3-phosphate (13-methyl-tetradecanoyl, iso-C15) | cytosol | - | 478749.5.peg.3397 or 478749.5.peg.3675 | -
isopentadecanoyl-phosphatidate cytidylyltransferase | H+ + 1,2-diisopentadecanoyl-sn-glycerol 3-phosphate (13-methyl-tetradecanoyl, iso-C15) + CTP -> Diphosphate + CDP-1,2-diisopentadecanoylglycerol (13-methyl-tetradecanoyl, iso-C15) | cytosol | - | 478749.5.peg.3730 | -
isopentadecanoyl-CDPdiacylglycerolsn-glycerol-3-phosphate 3-phosphatidyltransferase | CDP-1,2-diisopentadecanoylglycerol (13-methyl-tetradecanoyl, iso-C15) + Glycerol 3-phosphate -> H+ + CMP + Phosphatidylglycerophosphate (13-methyltetradecanoyl, iso-C15) | cytosol | - | 478749.5.peg.1294 | -
isopentadecanoyl-glycerol-3-phosphate O-acyltransferase | H+ + fa3coa,Iso-C15:0 CoA Isopentadecanoyl-CoA + Glycerol 3-phosphate -> CoA + 1-isopentadecanoyl-sn-glycerol 3-phosphate (13-methyl-tetradecanoyl, iso-C15) | cytosol | - | 478749.5.peg.1210 and 478749.5.peg.1233 | -
isoheptadecanoyl-1-acylglycerol-3-phosphate O-acyltransferase | fa11coa, Iso-C17:0 CoA Isoheptadecanoyl-CoA + 1-isoheptadecanoyl-sn-glycerol 3-phosphate (15-methyl-hexadecanoyl, iso-C17) -> CoA + 1,2-diisoheptadecanoyl-sn-glycerol 3-phosphate (15-methyl-hexadecanoyl, iso-C17) | cytosol | - | 478749.5.peg.3397 or 478749.5.peg.3675 | -
isoheptadecanoyl-phosphatidate cytidylyltransferase | H+ + 1,2-diisoheptadecanoyl-sn-glycerol 3-phosphate (15-methyl-hexadecanoyl, iso-C17) + CTP -> Diphosphate + CDP-1,2-diisoheptadecanoylglycerol (15-methyl-hexadecanoyl, iso-C17) | cytosol | - | 478749.5.peg.3730 | -
isoheptadecanoyl-CDPdiacylglycerolsn-glycerol-3-phosphate 3-phosphatidyltransferase | CDP-1,2-diisoheptadecanoylglycerol (15-methyl-hexadecanoyl, iso-C17) + Glycerol 3-phosphate -> H+ + CMP + Phosphatidylglycerophosphate (15-methyl-hexadecanoyl, iso-C17) | cytosol | - | 478749.5.peg.1294 | -
isoheptadecanoyl-glycerol-3-phosphate O-acyltransferase | fa11coa, Iso-C17:0 CoA Isoheptadecanoyl-CoA + Glycerol 3-phosphate -> CoA + 1-isoheptadecanoyl-sn-glycerol 3-phosphate (15-methyl-hexadecanoyl, iso-C17) | cytosol | - | 478749.5.peg.1210 and 478749.5.peg.1233 | -
isohexadecanoyl-1-acylglycerol-3-phosphate O-acyltransferase | fa6coa,Iso-C16:0 CoA Isohexadecanoyl-CoA + 1-isohexadecanoyl-sn-glycerol 3-phosphate (14-methyl-pentadecanoyl, iso-C16) -> H+ + CoA + 1,2-diisohexadecanoyl-sn-glycerol 3-phosphate (14-methyl-pentadecanoyl, iso-C16) | cytosol | - | 478749.5.peg.3397 or 478749.5.peg.3675 | -
isohexadecanoyl-phosphatidate cytidylyltransferase | H+ + 1,2-diisohexadecanoyl-sn-glycerol 3-phosphate (14-methyl-pentadecanoyl, iso-C16) + CTP -> Diphosphate + CDP-1,2-diisohexadecanoylglycerol (14-methyl-pentadecanoyl, iso-C16) | cytosol | - | 478749.5.peg.3730 | -
isohexadecanoyl-CDPdiacylglycerolsn-glycerol-3-phosphate 3-phosphatidyltransferase | CDP-1,2-diisohexadecanoylglycerol (14-methyl-pentadecanoyl, iso-C16) + Glycerol 3-phosphate -> H+ + CMP + Phosphatidylglycerophosphate (14-methylpentadecanoyl, iso-C16) | cytosol | - | 478749.5.peg.1294 | -
isohexadecanoyl-glycerol-3-phosphate O-acyltransferase | H+ + fa6coa,Iso-C16:0 CoA Isohexadecanoyl-CoA + Glycerol 3-phosphate -> CoA + 1-isohexadecanoyl-sn-glycerol 3-phosphate (14-methyl-pentadecanoyl, iso-C16) | cytosol | - | 478749.5.peg.1210 and 478749.5.peg.1233 | -
anteisopentadecanoyl-1-acylglycerol-3-phosphate O-acyltransferase | 1-anteisopentadecanoyl-sn-glycerol 3-phosphate (12-methyl-tetradecanoyl, anteiso-C15) + fa4coa,Anteiso-C15:0 CoA Anteisopentadecanoyl-CoA -> H+ + CoA + 1,2-dianteisopentadecanoyl-sn-glycerol 3-phosphate (12-methyl-tetradecanoyl, anteiso-C15) | cytosol | - | 478749.5.peg.3397 or 478749.5.peg.3675 | -
anteisopentadecanoyl-phosphatidate cytidylyltransferase | H+ + 1,2-dianteisopentadecanoyl-sn-glycerol 3-phosphate (12-methyl-tetradecanoyl, anteiso-C15) + CTP -> Diphosphate + CDP-1,2-dianteisopentadecanoylglycerol (12-methyl-tetradecanoyl, anteiso-C15) | cytosol | - | 478749.5.peg.3730 | -
anteisopentadecanoyl-CDPdiacylglycerolsn-glycerol-3-phosphate 3-phosphatidyltransferase | CDP-1,2-dianteisopentadecanoylglycerol (12-methyl-tetradecanoyl, anteiso-C15) + Glycerol 3-phosphate -> H+ + CMP + Phosphatidylglycerophosphate (12-methyl-tetradecanoyl, anteiso-C15) | cytosol | - | 478749.5.peg.1294 | -
anteisopentadecanoyl-glycerol-3-phosphate O-acyltransferase | H+ + fa4coa,Anteiso-C15:0 CoA Anteisopentadecanoyl-CoA + Glycerol 3-phosphate -> CoA + 1-anteisopentadecanoyl-sn-glycerol 3-phosphate (12-methyl-tetradecanoyl, anteiso-C15) | cytosol | - | 478749.5.peg.1210 and 478749.5.peg.1233 | -
anteisoheptadecanoyl-1-acylglycerol-3-phosphate O-acyltransferase | 1-anteisoheptadecanoyl-sn-glycerol 3-phosphate (14-methyl-hexadecanoyl, anteiso-C17) + fa12coa,Anteiso-C17:0 CoA Anteisoheptadecanoyl-CoA -> CoA + 1,2-dianteisoheptadecanoyl-sn-glycerol 3-phosphate (14-methyl-hexadecanoyl, anteiso-C17) | cytosol | - | 478749.5.peg.3397 or 478749.5.peg.3675 | -
anteisoheptadecanoyl-phosphatidate cytidylyltransferase | H+ + 1,2-dianteisoheptadecanoyl-sn-glycerol 3-phosphate (14-methyl-hexadecanoyl, anteiso-C17) + CTP -> Diphosphate + CDP-1,2-dianteisoheptadecanoylglycerol (14-methyl-hexadecanoyl, anteiso-C17) | cytosol | - | 478749.5.peg.3730 | -
anteisoheptadecanoyl-CDPdiacylglycerolsn-glycerol-3-phosphate 3-phosphatidyltransferase | CDP-1,2-dianteisoheptadecanoylglycerol (14-methyl-hexadecanoyl, anteiso-C17) + Glycerol 3-phosphate -> H+ + CMP + Phosphatidylglycerophosphate (14-methyl-hexadecanoyl, anteiso-C17) | cytosol | - | 478749.5.peg.1294 | -
anteisoheptadecanoyl-glycerol-3-phosphate O-acyltransferase | fa12coa,Anteiso-C17:0 CoA Anteisoheptadecanoyl-CoA + Glycerol 3-phosphate -> CoA + 1-anteisoheptadecanoyl-sn-glycerol 3-phosphate (14-methyl-hexadecanoyl, anteiso-C17) | cytosol | - | 478749.5.peg.1210 and 478749.5.peg.1233 | -
myristoyl-cardiolipin synthase | 2 Phosphatidylglycerol (ditetradecanoyl, n-C14:0) <-> Glycerol + cardiolipin (tetratetradecanoyl, n-C14:0) | cytosol | - | 478749.5.peg.1813 or 478749.5.peg.292 or 478749.5.peg.4104 | -
palmitoyl-cardiolipin synthase | 2 Phosphatidylglycerol (dihexadecanoyl, n-C16:0) <-> Glycerol + cardiolipin (tetrahexadecanoyl, n-C16:0) | cytosol | - | 478749.5.peg.1813 or 478749.5.peg.292 or 478749.5.peg.4104 | -
stearoyl-cardiolipin synthase | 2 Phosphatidylglycerol (dioctadecanoyl, n-C18:0) <-> Glycerol + cardiolipin (tetraoctadecanoyl, n-C18:0) | cytosol | - | 478749.5.peg.1813 or 478749.5.peg.292 or 478749.5.peg.4104 | -
anteisopentadecanoyl-cardiolipin synthase | 2 Phosphatidylglycerol (12-methyl-tetradecanoyl, anteiso-C15) <-> Glycerol + cardiolipin (12-methyl-tetradecanoyl, anteiso-C15) | cytosol | - | 478749.5.peg.1813 or 478749.5.peg.292 or 478749.5.peg.4104 | -
anteisoheptadecanoyl-cardiolipin synthase | 2 Phosphatidylglycerol (14-methyl-hexadecanoyl, anteiso-C17) <-> Glycerol + cardiolipin (14-methyl-hexadecanoyl, anteiso-C17) | cytosol | - | 478749.5.peg.1813 or 478749.5.peg.292 or 478749.5.peg.4104 | -
isotetradecanoyl-cardiolipin synthase | 2 Phosphatidylglycerol (12-methyltridecanoyl, iso-C14) <-> Glycerol + cardiolipin (12-methyl-tridecanoyl, iso-C14) | cytosol | - | 478749.5.peg.1813 or 478749.5.peg.292 or 478749.5.peg.4104 | -
isopentadecanoyl-cardiolipin synthase | 2 Phosphatidylglycerol (13-methyltetradecanoyl, iso-C15) <-> Glycerol + cardiolipin (13-methyl-tetradecanoyl, iso-C15) | cytosol | - | 478749.5.peg.1813 or 478749.5.peg.292 or 478749.5.peg.4104 | -
isohexadecanoyl-cardiolipin synthase | 2 Phosphatidylglycerol (14-methylpentadecanoyl, iso-C16) <-> Glycerol + cardiolipin (14-methyl-pentadecanoyl, iso-C16) | cytosol | - | 478749.5.peg.1813 or 478749.5.peg.292 or 478749.5.peg.4104 | -
isoheptadecanoyl-cardiolipin synthase | 2 Phosphatidylglycerol (15-methyl-hexadecanoyl, iso-C17) <-> Glycerol + cardiolipin (15-methyl-hexadecanoyl, iso-C17) | cytosol | - | 478749.5.peg.1813 or 478749.5.peg.292 or 478749.5.peg.4104 | -
glycerol kinase | ATP + Glycerol -> H+ + ADP + Glycerol 3-phosphate | cytosol | 2.7.1.30 | 478749.5.peg.46 | -
glycerol-3-phosphate acyltransferase (C12:0) | Dodecanoyl-ACP (n-C12:0ACP) + Glycerol 3-phosphate -> acyl carrier protein + 1-acyl-sn-glycerol 3-phosphate(2-) | cytosol | 2.3.1.15 | 478749.5.peg.1210 and 478749.5.peg.1233 | -
1-tetradecanoyl-sn-glycerol 3-phosphate O-acyltransferase (n-C12:0) | Dodecanoyl-ACP (n-C12:0ACP) + 1-acyl-sn-glycerol 3-phosphate(2-) -> acyl carrier protein + 1,2-didodecanoyl-sn-glycerol 3-phosphate | cytosol | 2.3.1.51 | 478749.5.peg.3397 or 478749.5.peg.3675 | -
CDP-diacylglycerol synthetase (n-C12:0) | H+ + CTP + 1,2-didodecanoyl-sn-glycerol 3-phosphate -> Diphosphate + CDP-1,2-didodecanoylglycerol | cytosol | 2.7.7.41 | 478749.5.peg.3730 | -
Phosphatidylglycerol synthase (n-C12:0) | CDP-1,2-didodecanoylglycerol + Glycerol 3-phosphate -> H+ + CMP + Phosphatidylglycerophosphate (didodecanoyl, n-C12:0) | cytosol | 2.7.8.5 | 478749.5.peg.1294 | -
Lysophospholipase L1 (2-acylglycerophosphotidate, n-C12:0) | H2O + 1-acyl-sn-glycerol 3-phosphate(2-) -> H+ + laurate + Glycerol 3-phosphate | cytosol | - | 478749.5.peg.3387 | -
glycerol-3-phosphate acyltransferase (C14:0) | Myristoyl-ACP (n-C14:0ACP) + Glycerol 3-phosphate -> acyl carrier protein + 1-tetradecanoyl-sn-glycerol 3-phosphate | cytosol | 2.3.1.15 | 478749.5.peg.1210 and 478749.5.peg.1233 | -
1-tetradecanoyl-sn-glycerol 3-phosphate O-acyltransferase (n-C14:0) | Myristoyl-ACP (n-C14:0ACP) + 1-tetradecanoyl-sn-glycerol 3-phosphate -> acyl carrier protein + 1,2-ditetradecanoyl-sn-glycerol 3-phosphate | cytosol | 2.3.1.51 | 478749.5.peg.3397 or 478749.5.peg.3675 | -
Lysophospholipase L1 (2-acylglycerophosphotidate, n-C14:0) | H2O + 1-tetradecanoyl-sn-glycerol 3-phosphate -> H+ + tetradecanoate (n-C14:0) + Glycerol 3-phosphate | cytosol | - | 478749.5.peg.3387 | -
glycerol-3-phosphate acyltransferase (C14:1) | cis-tetradec-7-enoyl-[acyl-carrier protein] (n-C14:1) + Glycerol 3-phosphate -> acyl carrier protein + 1-tetradec-7-enoyl-sn-glycerol 3-phosphate | cytosol | 2.3.1.15 | 478749.5.peg.1210 and 478749.5.peg.1233 | -
1-tetradec-7-enoyl-sn-glycerol 3-phosphate O-acyltransferase (n-C14:1) | 1-tetradec-7-enoyl-sn-glycerol 3-phosphate + cis-tetradec-7-enoyl-[acyl-carrier protein] (n-C14:1) -> acyl carrier protein + 1,2-ditetradec-7-enoyl-sn-glycerol 3-phosphate | cytosol | 2.3.1.51 | 478749.5.peg.3397 or 478749.5.peg.3675 | -
CDP-diacylglycerol synthetase (n-C14:1) | H+ + CTP + 1,2-ditetradec-7-enoyl-sn-glycerol 3-phosphate -> Diphosphate + CDP-1,2-ditetradec-7-enoylglycerol | cytosol | 2.7.7.41 | 478749.5.peg.3730 | -
Phosphatidylglycerol synthase (n-C14:1) | CDP-1,2-ditetradec-7-enoylglycerol + Glycerol 3-phosphate -> H+ + CMP + Phosphatidylglycerophosphate (ditetradec-7-enoyl, n-C14:1) | cytosol | - | 478749.5.peg.1294 | -
Lysophospholipase L1 (2-acylglycerophosphotidate, n-C14:1) | H2O + 1-tetradec-7-enoyl-sn-glycerol 3-phosphate -> H+ + Glycerol 3-phosphate + tetradecenoate (n-C14:1) | cytosol | - | 478749.5.peg.3387 | -
glycerol-3-phosphate acyltransferase (C16:0) | Palmitoyl-ACP (n-C16:0ACP) + Glycerol 3-phosphate -> acyl carrier protein + 1-hexadecanoyl-sn-glycerol 3-phosphate | cytosol | 2.3.1.15 | 478749.5.peg.1210 and 478749.5.peg.1233 | -
1-hexadecanoyl-sn-glycerol 3-phosphate O-acyltransferase (n-C16:0) | Palmitoyl-ACP (n-C16:0ACP) + 1-hexadecanoyl-sn-glycerol 3-phosphate -> acyl carrier protein + 1,2-dihexadecanoyl-sn-glycerol 3-phosphate | cytosol | 2.3.1.51 | 478749.5.peg.3397 or 478749.5.peg.3675 | -
Lysophospholipase L1 (2-acylglycerophosphotidate, n-C16:0) | H2O + 1-hexadecanoyl-sn-glycerol 3-phosphate -> H+ + Hexadecanoate (n-C16:0) + Glycerol 3-phosphate | cytosol | - | 478749.5.peg.3387 | -
glycerol-3-phosphate acyltransferase (C16:1) | cis-hexadec-9-enoyl-[acyl-carrier protein] (n-C16:1) + Glycerol 3-phosphate -> acyl carrier protein + 1-hexadec-9-enoyl-sn-glycerol 3-phosphate | cytosol | 2.3.1.15 | 478749.5.peg.1210 and 478749.5.peg.1233 | -
1-hexadec-7-enoyl-sn-glycerol 3-phosphate O-acyltransferase (n-C16:1) | 1-hexadec-9-enoyl-sn-glycerol 3-phosphate + cis-hexadec-9-enoyl-[acyl-carrier protein] (n-C16:1) -> acyl carrier protein + 1,2-dihexadec-9-enoyl-sn-glycerol 3-phosphate | cytosol | 2.3.1.51 | 478749.5.peg.3397 or 478749.5.peg.3675 | -
CDP-diacylglycerol synthetase (n-C16:1) | H+ + CTP + 1,2-dihexadec-9-enoyl-sn-glycerol 3-phosphate -> Diphosphate + CDP-1,2-dihexadec-9-enoylglycerol | cytosol | 2.7.7.41 | 478749.5.peg.3730 | -
Phosphatidylglycerol synthase (n-C16:1) | CDP-1,2-dihexadec-9-enoylglycerol + Glycerol 3-phosphate -> H+ + CMP + Phosphatidylglycerophosphate (dihexadec-9-enoyl, n-C16:1) | cytosol | 2.7.8.5 | 478749.5.peg.1294 | -
Lysophospholipase L1 (2-acylglycerophosphotidate, n-C16:1) | H2O + 1-hexadec-9-enoyl-sn-glycerol 3-phosphate -> H+ + Hexadecenoate (n-C16:1) + Glycerol 3-phosphate | cytosol | - | 478749.5.peg.3387 | -
glycerol-3-phosphate acyltransferase (C18:0) | Octadecanoyl-ACP (n-C18:0ACP) + Glycerol 3-phosphate -> acyl carrier protein + 1-octadecanoyl-sn-glycerol 3-phosphate | cytosol | 2.3.1.15 | 478749.5.peg.1210 and 478749.5.peg.1233 | -
1-octadecanoyl-sn-glycerol 3-phosphate O-acyltransferase (n-C18:0) | 1-octadecanoyl-sn-glycerol 3-phosphate + Octadecanoyl-ACP (n-C18:0ACP) -> acyl carrier protein + 1,2-dioctadecanoyl-sn-glycerol 3-phosphate | cytosol | 2.3.1.51 | 478749.5.peg.3397 or 478749.5.peg.3675 | -
Lysophospholipase L1 (2-acylglycerophosphotidate, n-C18:0) | H2O + 1-octadecanoyl-sn-glycerol 3-phosphate -> H+ + octadecanoate (n-C18:0) + Glycerol 3-phosphate | cytosol | - | 478749.5.peg.3387 | -
glycerol-3-phosphate acyltransferase (C18:1) | cis-octadec-11-enoyl-[acyl-carrier protein] (n-C18:1) + Glycerol 3-phosphate -> acyl carrier protein + 1-octadec-11-enoyl-sn-glycerol 3-phosphate | cytosol | 2.3.1.15 | 478749.5.peg.1210 and 478749.5.peg.1233 | -
1-octadec-7-enoyl-sn-glycerol 3-phosphate O-acyltransferase (n-C18:1) | 1-octadec-11-enoyl-sn-glycerol 3-phosphate + cis-octadec-11-enoyl-[acyl-carrier protein] (n-C18:1) -> acyl carrier protein + 1,2-dioctadec-11-enoyl-sn-glycerol 3-phosphate | cytosol | 2.3.1.51 | 478749.5.peg.3397 or 478749.5.peg.3675 | -
CDP-diacylglycerol synthetase (n-C18:1) | H+ + CTP + 1,2-dioctadec-11-enoyl-sn-glycerol 3-phosphate -> Diphosphate + CDP-1,2-dioctadec-11-enoylglycerol | cytosol | 2.7.7.41 | 478749.5.peg.3730 | -
Phosphatidylglycerol synthase (n-C18:1) | CDP-1,2-dioctadec-11-enoylglycerol + Glycerol 3-phosphate -> H+ + CMP + Phosphatidylglycerophosphate (dioctadec-11-enoyl, n-C18:1) | cytosol | 2.7.8.5 | 478749.5.peg.1294 | -
Lysophospholipase L1 (2-acylglycerophosphotidate, n-C18:1) | H2O + 1-octadec-11-enoyl-sn-glycerol 3-phosphate -> H+ + octadecenoate (n-C18:1) + Glycerol 3-phosphate | cytosol | - | 478749.5.peg.3387 | -
glycerol-3-phosphate cytidylyltransferase | H+ + CTP + Glycerol 3-phosphate -> Diphosphate + CDPglycerol | cytosol | 2.7.7.39 | 478749.5.peg.2369 | -
glycerol-3-phosphate dehydrogenase (NAD) | NAD+ + Glycerol 3-phosphate <-> H+ + NADH + Dihydroxyacetone phosphate | cytosol | 1.1.1.8, 1.1.1.94 | 478749.5.peg.1209 | -
alkaline phosphatase | H2O + Dihydroxyacetone phosphate -> phosphate + glycerone | cytosol | 3.1.3, 3.1.3.1, 3.1.3.2 | 478749.5.peg.2960 | -
glycerol-3-phosphate dehydrogenase (NADP) | NADP+ + Glycerol 3-phosphate <-> H+ + NADPH + Dihydroxyacetone phosphate | cytosol | 1.1.1.94 | 478749.5.peg.1209 | -
Glycerophosphodiester phosphodiesterase (Glycerophosphocholine) | H2O + sn-Glycero-3-phosphocholine -> H+ + Choline + Glycerol 3-phosphate | cytosol | 3.1.4.2, 3.1.4.46 | 478749.5.peg.548 | -
Lysophospholipase L1 (2-acylglycerophosphoethanolamine, n-C12:0) | H2O + 1-Acyl-sn-glycero-3-phosphoethanolamine (n-C12:0) -> H+ + laurate + sn-Glycero-3-phosphoethanolamine | cytosol | - | 478749.5.peg.3387 | -
Glycerophosphodiester phosphodiesterase (Glycerophosphoethanolamine) | H2O + sn-Glycero-3-phosphoethanolamine -> H+ + Ethanolamine + Glycerol 3-phosphate | cytosol | 3.1.4.2, 3.1.4.46 | 478749.5.peg.548 | -
Lysophospholipase L1 (2-acylglycerophosphoethanolamine, n-C14:0) | H2O + 1-Acyl-sn-glycero-3-phosphoethanolamine (n-C14:0) -> H+ + tetradecanoate (n-C14:0) + sn-Glycero-3-phosphoethanolamine | cytosol | - | 478749.5.peg.3387 | -
Lysophospholipase L1 (2-acylglycerophosphoethanolamine, n-C14:1) | H2O + 1-Acyl-sn-glycero-3-phosphoethanolamine (n-C14:1) -> H+ + sn-Glycero-3-phosphoethanolamine + tetradecenoate (n-C14:1) | cytosol | - | 478749.5.peg.3387 | -
Lysophospholipase L1 (2-acylglycerophosphoethanolamine, n-C16:0) | H2O + 1-Acyl-sn-glycero-3-phosphoethanolamine (n-C16:0) -> H+ + Hexadecanoate (n-C16:0) + sn-Glycero-3-phosphoethanolamine | cytosol | - | 478749.5.peg.3387 | -
Lysophospholipase L1 (2-acylglycerophosphoethanolamine, n-C16:1) | H2O + 1-Acyl-sn-glycero-3-phosphoethanolamine (n-C16:1) -> H+ + Hexadecenoate (n-C16:1) + sn-Glycero-3-phosphoethanolamine | cytosol | - | 478749.5.peg.3387 | -
Lysophospholipase L1 (2-acylglycerophosphoethanolamine, n-C18:0) | H2O + 1-Acyl-sn-glycero-3-phosphoethanolamine (n-C18:0) -> H+ + octadecanoate (n-C18:0) + sn-Glycero-3-phosphoethanolamine | cytosol | - | 478749.5.peg.3387 | -
Lysophospholipase L1 (2-acylglycerophosphoethanolamine, n-C18:1) | H2O + 1-Acyl-sn-glycero-3-phosphoethanolamine (n-C18:1) -> H+ + octadecenoate (n-C18:1) + sn-Glycero-3-phosphoethanolamine | cytosol | - | 478749.5.peg.3387 | -
Lysophospholipase L1 (2-acylglycerophosphoglycerol, n-C12:0) | H2O + 1-Acyl-sn-glycero-3-phosphoglycerol (n-C12:0) -> H+ + laurate + Glycerophosphoglycerol | cytosol | - | 478749.5.peg.3387 | -
Glycerophosphodiester phosphodiesterase (Glycerophosphoglycerol) | H2O + Glycerophosphoglycerol -> H+ + Glycerol + Glycerol 3-phosphate | cytosol | 3.1.4.46 | 478749.5.peg.548 | -
Lysophospholipase L1 (2-acylglycerophosphoglycerol, n-C14:0) | H2O + 1-Acyl-sn-glycero-3-phosphoglycerol (n-C14:0) -> H+ + tetradecanoate (n-C14:0) + Glycerophosphoglycerol | cytosol | - | 478749.5.peg.3387 | -
Lysophospholipase L1 (2-acylglycerophosphoglycerol, n-C14:1) | H2O + 1-Acyl-sn-glycero-3-phosphoglycerol (n-C14:1) -> H+ + Glycerophosphoglycerol + tetradecenoate (n-C14:1) | cytosol | - | 478749.5.peg.3387 | -
Lysophospholipase L1 (2-acylglycerophosphoglycerol, n-C16:0) | H2O + 1-Acyl-sn-glycero-3-phosphoglycerol (n-C16:0) -> H+ + Hexadecanoate (n-C16:0) + Glycerophosphoglycerol | cytosol | - | 478749.5.peg.3387 | -
Lysophospholipase L1 (2-acylglycerophosphoglycerol, n-C16:1) | H2O + 1-Acyl-sn-glycero-3-phosphoglycerol (n-C16:1) -> H+ + Hexadecenoate (n-C16:1) + Glycerophosphoglycerol | cytosol | - | 478749.5.peg.3387 | -
Lysophospholipase L1 (2-acylglycerophosphoglycerol, n-C18:0) | H2O + 1-Acyl-sn-glycero-3-phosphoglycerol (n-C18:0) -> H+ + octadecanoate (n-C18:0) + Glycerophosphoglycerol | cytosol | - | 478749.5.peg.3387 | -
Lysophospholipase L1 (2-acylglycerophosphoglycerol, n-C18:1) | H2O + 1-Acyl-sn-glycero-3-phosphoglycerol (n-C18:1) -> H+ + octadecenoate (n-C18:1) + Glycerophosphoglycerol | cytosol | - | 478749.5.peg.3387 | -
Lysophospholipase L2 (2-acylglycerophosphotidate, n-C12:0) | H2O + 2-dodecanoyl-sn-glycerol 3-phosphate -> 2 H+ + laurate + Glycerol 3-phosphate | cytosol | 3.1.1.5 | 478749.5.peg.3387 | -
Lysophospholipase L2 (2-acylglycerophosphotidate, n-C14:0) | H2O + 2-tetradecanoyl-sn-glycerol 3-phosphate -> 2 H+ + tetradecanoate (n-C14:0) + Glycerol 3-phosphate | cytosol | 3.1.1.5 | 478749.5.peg.3387 | -
Lysophospholipase L2 (2-acylglycerophosphotidate, n-C14:1) | H2O + 2-tetradec-7-enoyl-sn-glycerol 3-phosphate -> 2 H+ + Glycerol 3-phosphate + tetradecenoate (n-C14:1) | cytosol | 3.1.1.5 | 478749.5.peg.3387 | -
Lysophospholipase L2 (2-acylglycerophosphotidate, n-C16:0) | H2O + 2-hexadecanoyl-sn-glycerol 3-phosphate -> 2 H+ + Hexadecanoate (n-C16:0) + Glycerol 3-phosphate | cytosol | 3.1.1.5 | 478749.5.peg.3387 | -
Lysophospholipase L2 (2-acylglycerophosphotidate, n-C16:1) | H2O + 2-hexadec-9-enoyl-sn-glycerol 3-phosphate -> 2 H+ + Hexadecenoate (n-C16:1) + Glycerol 3-phosphate | cytosol | - | 478749.5.peg.3387 | -
Lysophospholipase L2 (2-acylglycerophosphotidate, n-C18:0) | H2O + 2-octadecanoyl-sn-glycerol 3-phosphate -> 2 H+ + octadecanoate (n-C18:0) + Glycerol 3-phosphate | cytosol | 3.1.1.5 | 478749.5.peg.3387 | -
Lysophospholipase L2 (2-acylglycerophosphotidate, n-C18:1) | H2O + 2-octadec-11-enoyl-sn-glycerol 3-phosphate -> 2 H+ + octadecenoate (n-C18:1) + Glycerol 3-phosphate | cytosol | - | 478749.5.peg.3387 | -
Lysophospholipase L2 (2-acylglycerophosphoethanolamine, n-C12:0) | H2O + 2-Acyl-sn-glycero-3-phosphoethanolamine (n-C12:0) -> H+ + laurate + sn-Glycero-3-phosphoethanolamine | cytosol | - | 478749.5.peg.3387 | -
Lysophospholipase L2 (2-acylglycerophosphoethanolamine, n-C14:0) | H2O + 2-Acyl-sn-glycero-3-phosphoethanolamine (n-C14:0) -> H+ + tetradecanoate (n-C14:0) + sn-Glycero-3-phosphoethanolamine | cytosol | - | 478749.5.peg.3387 | -
Lysophospholipase L2 (2-acylglycerophosphoethanolamine, n-C14:1) | H2O + 2-Acyl-sn-glycero-3-phosphoethanolamine (n-C14:1) -> H+ + sn-Glycero-3-phosphoethanolamine + tetradecenoate (n-C14:1) | cytosol | - | 478749.5.peg.3387 | -
Lysophospholipase L2 (2-acylglycerophosphoethanolamine, n-C16:0) | H2O + 2-Acyl-sn-glycero-3-phosphoethanolamine (n-C16:0) -> H+ + Hexadecanoate (n-C16:0) + sn-Glycero-3-phosphoethanolamine | cytosol | 3.1.1.5 | 478749.5.peg.3387 | -
Lysophospholipase L2 (2-acylglycerophosphoethanolamine, n-C16:1) | H2O + 2-Acyl-sn-glycero-3-phosphoethanolamine (n-C16:1) -> H+ + Hexadecenoate (n-C16:1) + sn-Glycero-3-phosphoethanolamine | cytosol | - | 478749.5.peg.3387 | -
Lysophospholipase L2 (2-acylglycerophosphoethanolamine, n-C18:0) | H2O + 2-Acyl-sn-glycero-3-phosphoethanolamine (n-C18:0) -> H+ + octadecanoate (n-C18:0) + sn-Glycero-3-phosphoethanolamine | cytosol | 3.1.1.5 | 478749.5.peg.3387 | -
Lysophospholipase L2 (2-acylglycerophosphoethanolamine, n-C18:1) | H2O + 2-Acyl-sn-glycero-3-phosphoethanolamine (n-C18:1) -> H+ + octadecenoate (n-C18:1) + sn-Glycero-3-phosphoethanolamine | cytosol | - | 478749.5.peg.3387 | -
Lysophospholipase L2 (2-acylglycerophosphoglycerol, n-C12:0) | H2O + 2-Acyl-sn-glycero-3-phosphoglycerol (n-C12:0) -> H+ + laurate + Glycerophosphoglycerol | cytosol | - | 478749.5.peg.3387 | -
Lysophospholipase L2 (2-acylglycerophosphoglycerol, n-C14:0) | H2O + 2-Acyl-sn-glycero-3-phosphoglycerol (n-C14:0) -> H+ + tetradecanoate (n-C14:0) + Glycerophosphoglycerol | cytosol | - | 478749.5.peg.3387 | -
Lysophospholipase L2 (2-acylglycerophosphoglycerol, n-C14:1) | H2O + 2-Acyl-sn-glycero-3-phosphoglycerol (n-C14:1) -> H+ + Glycerophosphoglycerol + tetradecenoate (n-C14:1) | cytosol | - | 478749.5.peg.3387 | -
Lysophospholipase L2 (2-acylglycerophosphoglycerol, n-C16:0) | H2O + 2-Acyl-sn-glycero-3-phosphoglycerol (n-C16:0) -> H+ + Hexadecanoate (n-C16:0) + Glycerophosphoglycerol | cytosol | - | 478749.5.peg.3387 | -
Lysophospholipase L2 (2-acylglycerophosphoglycerol, n-C16:1) | H2O + 2-Acyl-sn-glycero-3-phosphoglycerol (n-C16:1) -> H+ + Hexadecenoate (n-C16:1) + Glycerophosphoglycerol | cytosol | - | 478749.5.peg.3387 | -
Lysophospholipase L2 (2-acylglycerophosphoglycerol, n-C18:0) | H2O + 2-Acyl-sn-glycero-3-phosphoglycerol (n-C18:0) -> H+ + octadecanoate (n-C18:0) + Glycerophosphoglycerol | cytosol | - | 478749.5.peg.3387 | -
Lysophospholipase L2 (2-acylglycerophosphoglycerol, n-C18:1) | H2O + 2-Acyl-sn-glycero-3-phosphoglycerol (n-C18:1) -> H+ + octadecenoate (n-C18:1) + Glycerophosphoglycerol | cytosol | - | 478749.5.peg.3387 | -

Subsystem: Glycerophospholipid metabolism